Sesquiterpenoid and triterpenoid biosynthesis in Brachyspira murdochii (strain ATCC 51284 / DSM 12563 / 56-150)
Subsystem of Path2Models BMID000000140436, a genome-scale metabolic model of Brachyspira murdochii (strain ATCC 51284 / DSM 12563 / 56-150). It holds 2 reactions and 2 genes.
The model assigns no subsystems; reactions are grouped by the KEGG pathway of their KEGG reaction, so a group may be only a fragment of its pathway. Arrows are two-way because the pipeline did not curate directions.

reaction | equation | compartment | EC | gene rule | PMID
MNXR59177_i: farnesyl-diphosphate:farnesyl-diphosphate farnesyltransferase | 2 Farnesyl diphosphate ⇌ diphosphate(3-) + presqualene diphosphate | intracellular | 2.5.1.-, 2.5.1.103, 2.5.1.21, 2.5.1.96 | Bmur_0892 or MetaCyc_GHIV_906_MONOMER | -
MNXR8602_i: presqualene-diphosphate diphosphate-lyase (reducing, squalene-forming) | H(+) + presqualene diphosphate + NADPH ⇌ diphosphate(3-) + squalene + NADP(+) | intracellular | 1.3.1.-, 1.3.1.96, 2.5.1.21 | Bmur_0892 or MetaCyc_GHIV_906_MONOMER | -